One subsystem of 1019.50 (emmamglass/PATHGENN), a genome-scale metabolic model of Capnocytophaga sputigena: 14 reactions and 19 genes.
The model file names no subsystems; reactions are grouped by the subsystem or pathway that their identifiers have in BiGG, VMH, KEGG or MetaCyc, so a group may be only a fragment of its pathway.
Identifiers like cspu:CGC55_03960 are KEGG genes, often of other species, which seem to stand in for this genome's matching genes.

reaction | equation | compartment | EC | gene rule | PMID
(S)-1-Pyrroline-5-Carboxylate:Nadp+ Oxidoreductase | 1-Pyrroline-5-carboxylate + 2 H2O + NADP <=> L-Glutamate + NADPH + H+ | cytosol | 1.5.1.12 | cspu:CGC55_03960 or theu:HPC62_07530 | -
1-Pyrroline-5-Carboxylate Dehydrogenase | 2 H2O + NAD + 1-Pyrroline-5-carboxylate <=> NADH + L-Glutamate + H+ | cytosol | 1.5.1.12 | cspu:CGC55_03960 or theu:HPC62_07530 | -
Glutamate-Ammonia Ligase | NH3 + ATP + L-Glutamate => L-Glutamine + ADP + Phosphate + H+ | cytosol | 6.3.1.2 | cspu:CGC55_07215 | -
AS | H2O + ATP + L-Aspartate + L-Glutamine => L-Asparagine + PPi + AMP + L-Glutamate + 2 H+ | cytosol | 6.3.5.4 | rar:RIA_1496 | -
2-oxoglutarate-glutamate aminotransferase | 2-Oxoglutarate + L-Aspartate <=> L-Glutamate + Oxaloacetate | cytosol | 2.6.1.1 | cspu:CGC55_01430 or cspu:CGC55_13320 | -
Glucosamine--Fructose-6-Phosphate Aminotransferase (Isomerizing) | L-Glutamine + D-fructose-6-phosphate <=> D-Glucosamine phosphate + L-Glutamate | cytosol | 2.6.1.16 | cspu:CGC55_04310 | -
Glutamate Dehydrogenase 2 | H2O + NADP + L-Glutamate <=> NADPH + NH3 + 2-Oxoglutarate + H+ | cytosol | 1.4.1.3, 1.4.1.4 | cspu:CGC55_06440 | -
2-Oxoglutaramate amidohydrolase | 2-Oxoglutaramate + H2O <=> NH3 + 2-Oxoglutarate | cytosol | 3.5.1.-, 3.5.1.111, 3.5.1.3 | hgn:E6W36_08880 | -
2-Oxosuccinamate amidohydrolase | 2-Oxosuccinamate + H2O <=> NH3 + Oxaloacetate | cytosol | 3.5.1.-, 3.5.1.3 | hgn:E6W36_08880 | -
ASNN | H2O + L-Asparagine => NH3 + L-Aspartate | cytosol | 3.5.1.1, 3.5.1.38 | cspu:CGC55_13235 or lec:LGMK_02530 or cspu:CGC55_05420 | -
L-Aspartate:ammonia ligase (AMP-forming) | ATP + NH3 + L-Aspartate => PPi + AMP + 2 H+ + L-Asparagine | cytosol | 6.3.1.1, 6.3.5.4 | cspu:CGC55_03810 | -
L-Aspartate ammonia-lyase | L-Aspartate <=> NH3 + Fumarate | cytosol | 3.5.1.38, 4.3.1.1 | cspu:CGC55_08425 | -
GLUN | H2O + L-Glutamine => NH3 + L-Glutamate | cytosol | 3.5.1.2, 3.5.1.38, 6.3.5.4 | haxi:HAALTHF_04080n or capf:FOC45_08030 or capn:CBG49_13280 or capn:CBG49_02080 | -
L-Alanine:NAD+ oxidoreductase (deaminating) | H2O + NAD + L-Alanine <=> NADH + NH3 + Pyruvate + H+ | cytosol | 1.4.1.1 | cspu:CGC55_00010 | -

Subsystem: Alanine, aspartate and glutamate metabolism